AGORA2 Streptococcus pneumoniae 2080076: genome-scale metabolic model of Streptococcus pneumoniae 2080076 (version 2.01)
AGORA2 reconstructs the metabolism of human-associated microbes: drafts from KBase/ModelSEED refined with the DEMETER pipeline (Heinken et al. 2023, PMID 36658342).

The model has 1097 reactions, 943 metabolites and 623 genes. Metabolites by compartment: cytosol 802, extracellular space 141.

Subsystems (reactions, genes):
- Exchange/demand reaction: 155, 109
- Transport, extracellular: 141, 114
- Glycerophospholipid metabolism: 123, 15
- Fatty acid synthesis: 92, 3
- Cell wall biosynthesis: 54, 20
- Nucleotide interconversion: 52, 24
- Glycolysis/gluconeogenesis: 30, 28
- Folate metabolism: 23, 17
- Valine, leucine, and isoleucine metabolism: 22, 13
- Pyrimidine synthesis: 22, 16
- Methionine and cysteine metabolism: 20, 22
- Starch and sucrose metabolism: 19, 7
- Ubiquinone and other terpenoid-quinone biosynthesis: 18, 1
- Peptide metabolism: 18, 2
- Pentose phosphate pathway: 18, 16
- Pyruvate metabolism: 15, 18
- Aminosugar metabolism: 14, 17
- Arginine and proline metabolism: 13, 10
- Vitamin B12 metabolism: 11, 1
- CoA synthesis: 11, 9
- Purine synthesis: 11, 10
- Vitamin B2 metabolism: 11, 9
- Glycine, serine, alanine, and threonine metabolism: 11, 9
- Phenylalanine metabolism: 11, 12
- NAD metabolism: 11, 9
- Galactose metabolism: 10, 14
- Terpenoid backbone biosynthesis: 9, 1
- Thiamine metabolism: 9, 12
- Lysine metabolism: 8, 8
- Alanine and aspartate metabolism: 8, 9
- Tryptophan metabolism: 8, 11
- Plant polysaccharide degradation: 8, 1
- Purine catabolism: 7, 6
- Heme synthesis: 7, 2
- Pyrimidine catabolism: 7, 6
- Fructose and mannose metabolism: 7, 7
- Pentose and glucuronate interconversions: 6, 4
- Glutamate metabolism: 6, 5
- Glutathione metabolism: 5, 3
- Drug metabolism: 5, 4
- Squalene and cholesterol synthesis: 5, 5
- Nucleotide salvage pathway: 4, 4
- Reactions with no subsystem: 4, 4
- Urea cycle: 4, 2
- Vitamin B6 metabolism: 3, 4
- Tetrahydrobiopterin metabolism: 3, 2
- Cholesterol metabolism: 3, 2
- Hyaluronan metabolism: 3, 0
- Inositol phosphate metabolism: 3, 1
- Propanoate metabolism: 3, 4
- Tyrosine metabolism: 3, 4
- Butanoate metabolism: 2, 5
- Fatty acid oxidation: 2, 3
- Citric acid cycle: 2, 0
- tRNA Charging: 2, 1
- ROS detoxification: 2, 2
- Benzoate degradation: 1, 1
- Ascorbate and aldarate metabolism: 1, 1
- Beta-alanine metabolism: 1, 0
- Biotin metabolism: 1, 3
- Lipopolysaccharide biosynthesis: 1, 1
- Miscellaneous: 1, 1
- Biosynthesis of siderophore group nonribosomal peptides: 1, 1
- Glyoxylate and dicarboxylate metabolism: 1, 1
- Oxidative phosphorylation: 1, 1
- Others: 1, 2
- Sulfur metabolism: 1, 2
- Methane metabolism: 1, 0
- Unassigned: 1, 3